# Mismatch repair - Caulobacter vibrioides CB15
KEGG pathway ccr03430
Organism: Caulobacter vibrioides CB15 (Prokaryotes > Bacteria > Alphaproteobacteria > Caulobacter)
Genes are placed on KEGG's reference pathway by orthology. The organism may not use every step.
Class: Genetic Information Processing > Replication and repair

DNA mismatch repair (MMR) is a highly conserved biological pathway that plays a key role in maintaining genomic stability. MMR corrects DNA mismatches generated during DNA replication, thereby preventing mutations from becoming permanent in dividing cells. MMR also suppresses homologous recombination and was recently shown to play a role in DNA damage signaling. Defects in MMR are associated with genome-wide instability, predisposition to certain types of cancer including HNPCC, resistance to certain chemotherapeutic agents, and abnormalities in meiosis and sterility in mammalian systems. The Escherichia coli MMR pathway has been extensively studied and is well characterized. In E. coli, the mismatch-activated MutS-MutL-ATP complex licenses MutH to incise the nearest unmethylated GATC sequence. UvrD and an exonuclease generate a gap. This gap is filled by pol III and DNA ligase. The GATC sites are then methylated by Dam. Several human MMR proteins have been identified based on their homology to E. coli MMR proteins. These include human homologs of MutS and MutL. Although E. coli MutS and MutL proteins are homodimers, human MutS and MutL homologs are heterodimers. The role of hemimethylated dGATC sites as a signal for strand discrimination is not conserved from E. coli to human. Human MMR is presumed to be nick-directed in vivo, and is thought to discriminate daughter and template strands using a strand-specific nick.

## Genes
- CC_0012: DNA mismatch repair protein MutS [K03555]
- CC_0695: DNA mismatch repair protein MutL [K03572]
- CC_1528: DNA helicase II [K03657; EC 5.6.2.4]
- CC_2246: exodeoxyribonuclease large subunit [K03601; EC 3.1.11.6]
- CC_2070: exodeoxyribonuclease small subunit [K03602; EC 3.1.11.6]
- CC_1386: single-stranded-DNA-specific exonuclease RecJ [K07462; EC 3.1.-.-]
- CC_1468: single-strand binding protein [K03111]
- CC_1926: DNA polymerase III, alpha subunit [K02337; EC 2.7.7.7]
- CC_0156: DNA polymerase III, beta subunit [K02338; EC 2.7.7.7]
- CC_0267: DNA polymerase III, gamma and tau subunits [K02343; EC 2.7.7.7]
- CC_3751: hypothetical protein [K02340; EC 2.7.7.7]
- CC_1823: DNA polymerase III, delta prime subunit [K02341; EC 2.7.7.7]
- CC_0005: DNA polymerase III, epsilon subunit [K02342; EC 2.7.7.7]
- CC_1523: exonuclease [K02342; EC 2.7.7.7]
- CC_1693: DNA polymerase III, chi subunit, putative [K02339; EC 2.7.7.7]
- CC_1522: DNA ligase, NAD-dependent [K01972; EC 6.5.1.2]
